AUG15_reduced_model_CF_WT_P4_Bio141 (LewisLabUCSD/iCHO3K): FATTY ACID METABOLISM (part 1 of 8)
Organism: an organism or community that the file does not name
1213 reactions and 123 genes.

reaction | equation | compartment | EC | gene rule | PMID
3HAD100m: 3-hydroxyacyl-CoA dehydratase (n-C10:0) | (s)-3-hydroxydecanoyl-coa <=> h2o + trans-dec-2-enoyl-coa | mitochondrion | - | Ehhadh or Echs1 | -
r0735: Trans-Dec-2-Enoyl Coenzyme A Reductase | nicotinamide adenine dinucleotide phosphate + decanoyl-coa (n-c10:0coa) <=> proton + nicotinamide adenine dinucleotide phosphate - reduced + trans-dec-2-enoyl-coa | mitochondrion | - | Pecr or Mecr | -
3HAD102n3m: 3-hydroxyacyl-CoA dehydratase (n-3,C10:2) | h2o + 2-trans-7-cis-decadienoyl-coa <=> (S)-3-hydroxy-(7Z)-decanoyl-CoA | mitochondrion | - | Hadha | -
3HDH102n3m: 3-hydroxyacyl-CoA dehydrogenase (n-3,C10:2) | nicotinamide adenine dinucleotide + (S)-3-hydroxy-(7Z)-decanoyl-CoA => proton + nicotinamide adenine dinucleotide - reduced + (S)-3-oxo-(7Z)-decanoyl-CoA | mitochondrion | - | Hadha | -
ACACT102n3m: acetyl-CoA C-acyltransferase (n-3,C10:2) | coenzyme a + (S)-3-oxo-(7Z)-decanoyl-CoA => acetyl-coa + 5-octenoyl coenzyme a | mitochondrion | - | Acaa2 or Hadhb | -
ACACT141n7m: acetyl-CoA C-acyltransferase (n-7,C14:1) | coenzyme a + 3-oxomyrist-7-enoyl coenzyme a <=> acetyl-coa + (5z)-dodecenoyl-coa | mitochondrion | - | Acaa2 or Hadhb | -
ACACT161n9m: acetyl-CoA C-acyltransferase (n-9,C18:1) | coenzyme a + 3-ketopalmitoleoyl-CoA <=> acetyl-coa + cis-7-tetradecenoyl-CoA | mitochondrion | - | Acaa2 or Hadhb | -
HMR_3455: Acetyl Coenzyme A C-Acyltransferase | acetyl-coa + 4z,7z,10z-hexadecatrienoyl coenzyme a <=> coenzyme a + 3-oxo-(6Z,9Z,12Z,15Z)-ocatadecatetraenoyl-CoA | mitochondrion | - | Acaa2 | -
ACACT183n6m: acetyl-CoA C-acyltransferase (n-6,C18:3) | coenzyme a + 3-oxo-(6Z,9Z,12Z,15Z)-ocatadecatetraenoyl-CoA => acetyl-coa + 4z,7z,10z-hexadecatrienoyl coenzyme a | mitochondrion | - | Acaa2 or Hadhb | -
ACOAD163n6m: acyl-CoA dehydrogenase (n-6,C16:3) | flavin adenine dinucleotide oxidized + 4z,7z,10z-hexadecatrienoyl coenzyme a => flavin adenine dinucleotide reduced + (2Z,4Z,7Z,10Z)-hexadecatetraenoyl-CoA | mitochondrion | - | Acadl or Acadvl or Acad9 | -
DECR163n6m: 2,4 Dienoyl-CoA reductase (n-6,C16:3) | proton + nicotinamide adenine dinucleotide phosphate - reduced + (2Z,4Z,7Z,10Z)-hexadecatetraenoyl-CoA <=> nicotinamide adenine dinucleotide phosphate + 3z,7z,10z-hexadecatrienoyl coenzyme a | mitochondrion | - | Decr1 | -
DDCI163n6m: Dodecenoyl-CoA isomerase (n-6,C16:3) | trans,cis,cis-2,7,10-hexadecatrienoyl-coa <=> 3z,7z,10z-hexadecatrienoyl coenzyme a | mitochondrion | - | Eci2 or Eci1 | -
HMR_3457: 2, 4-Dienoyl Coenzyme A Reductase (NADPH) | proton + nicotinamide adenine dinucleotide phosphate - reduced + (2E,4Z,7Z,10Z)-hexadecatetraenoyl-CoA <=> nicotinamide adenine dinucleotide phosphate + 3z,7z,10z-hexadecatrienoyl coenzyme a | mitochondrion | - | Decr1 or Decr2 | -
FAOXC164GC163m: Fatty Acid Beta Oxidation (C16:4->C16:3), Mitochondrial | proton + nicotinamide adenine dinucleotide phosphate - reduced + (2Z,4Z,7Z,10Z)-hexadecatetraenoyl-CoA => nicotinamide adenine dinucleotide phosphate + 3,7,10-hexadecatrienoyl coenzyme a | mitochondrion | - | Decr1 | -
FAOXC163Gm: Isomerization (C16:3), Mitochondrial | 3,7,10-hexadecatrienoyl coenzyme a => 2,7,10-hexadecatrienoyl coenzyme a | mitochondrion | - | Eci1 | -
FAOXC163GC142m: Fatty Acid Beta Oxidation (C16:3->C14:2), Mitochondrial | h2o + coenzyme a + nicotinamide adenine dinucleotide + 2,7,10-hexadecatrienoyl coenzyme a => acetyl-coa + proton + nicotinamide adenine dinucleotide - reduced + cis,cis-myristo-5,8-dienoyl coenzyme a | mitochondrion | - | Hadha and Hadhb | -
RE3006M: Acetyl Coenzyme A C-Acyltransferase | coenzyme a + 3-oxo-cis-8-tetradecenoyl coenzyme a <=> acetyl-coa + cis-6-dodecenoyl coenzyme a | mitochondrion | - | Acaa2 or Hadhb or Scp2 | -
RE3624M: Acyl Coenzyme A Oxidase | o2 + cis-6-dodecenoyl coenzyme a => hydrogen peroxide + (2-trans,6-cis)-dodeca-2,6-dienoyl-CoA | mitochondrion | - | Acox1 | -
DDCI142n6m: Dodecenoyl-CoA isomerase (n-6,C14:2) | (2-trans,6-cis)-dodeca-2,6-dienoyl-CoA <=> cis,cis-3,6-dodecadienoyl coenzyme a | mitochondrion | - | Eci2 or Eci1 | -
FAOXC122m: Isomerization (C12:2), Mitochondrial | cis,cis-3,6-dodecadienoyl coenzyme a => 2,6-dodecadienoyl coenzyme a | mitochondrion | - | Eci1 | -
FAOXC122C101m: Fatty Acid Beta Oxidation (C12:2->C10:1), Mitochondrial | h2o + coenzyme a + nicotinamide adenine dinucleotide + 2,6-dodecadienoyl coenzyme a => acetyl-coa + proton + nicotinamide adenine dinucleotide - reduced + 4-cis-decenoyl-coa (c10:1 fatty acyl-coa, derived from c18:2) | mitochondrion | - | (Echs1 or Hadh) and Hadha and (Acaa2 or Hadhb) | -
RE3189M: Acetyl Coenzyme A C-Acyltransferase | coenzyme a + 3-oxo-4(r),8-dimethyl-nonanoyl-coa <=> acetyl-coa + 2(r),6-dimethyl-heptanoyl coenzyme a | mitochondrion | - | Acaa2 or Hadhb or Scp2 | -
RE3195M: Alpha-Methylacyl Coenzyme A Racemase | 2(s),6-dimethyl-heptanoyl coenzyme a <=> 2(r),6-dimethyl-heptanoyl coenzyme a | mitochondrion | - | LOC100758278 | -
RE3191M: Acetyl Coenzyme A C-Acyltransferase | coenzyme a + 3-oxo-4-methyl-pentanoyl coenzyme a <=> acetyl-coa + isobutyryl-coa | mitochondrion | - | Acaa2 or Hadhb or Scp2 | -
FAOXC101_4Zm: Beta oxidation of fatty acid | h2o + coenzyme a + nicotinamide adenine dinucleotide + nicotinamide adenine dinucleotide phosphate - reduced + flavin adenine dinucleotide oxidized + 4-cis-decenoyl-coa (c10:1 fatty acyl-coa, derived from c18:2) => acetyl-coa + nicotinamide adenine dinucleotide - reduced + nicotinamide adenine dinucleotide phosphate + flavin adenine dinucleotide reduced + octanoyl-coa (n-c8:0coa) | mitochondrion | - | Acadm or Acadl or (Acadvl and Hadha and Hadhb and Decr1 and Eci1) or LOC100773350 or Eci2 | -
ACOAR3m: Trans-2-enoyl-CoA reductase (NADPH) (C8:0) | proton + nicotinamide adenine dinucleotide phosphate - reduced + (2e)-octenoyl coenzyme a <=> nicotinamide adenine dinucleotide phosphate + octanoyl-coa (n-c8:0coa) | mitochondrion | 1.3.1.38, 1.3.1.8 | Mecr | -
ACOATE80m: mitochondrial acyl-CoA thioesterase (C8:0) | h2o + octanoyl-coa (n-c8:0coa) => coenzyme a + proton + octanoate (n-c8:0) | mitochondrion | - | Acot7 or Them4 or Acot13 | -
FACOAL80im: fatty-acid--CoA ligase (n-C8:0), mitochondrial | coenzyme a + atp c10h12n5o13p3 + octanoate (n-c8:0) => amp c10h12n5o7p + diphosphate + octanoyl-coa (n-c8:0coa) | mitochondrion | - | LOC100767739 or LOC100767354 or Acsm3 or Acsf2 | -
FAOXC8C6m: Fatty Acid Beta Oxidation (C8->C6), Mitochondrial | h2o + coenzyme a + nicotinamide adenine dinucleotide + flavin adenine dinucleotide oxidized + octanoyl-coa (n-c8:0coa) => acetyl-coa + proton + nicotinamide adenine dinucleotide - reduced + flavin adenine dinucleotide reduced + hexanoyl-coa (n-c6:0coa) | mitochondrion | - | Acadm and Echs1 and Hadh and Acaa2 | -
HEXCOAACBP: Transport of Hexanoyl Coenzyme A (N-C6:0CoA) from Mitochondria into Cytosol | hexanoyl-coa (n-c6:0coa) [mitochondrion] => hexanoyl coenzyme a (n-c6:0coenzyme a) [cytosol] | several | - | Dbi | -
C60CPT1: Production of Hexanoylcarnitine | hexanoyl coenzyme a (n-c6:0coenzyme a) + l-carnitine <=> coenzyme a + hexanoyl carnitine | cytosol | - | Cpt1a or Cpt1b or Cpt1c | -
HMR_3156: acyl-CoA dehydrogenase (n-C6:0) | flavin adenine dinucleotide oxidized + hexanoyl-coa (n-c6:0coa) => flavin adenine dinucleotide reduced + trans-hex-2-enoyl-coa | mitochondrion | - | Acads or Acadm or Acadsb or Acadl | -
3HAD60m: 3-hydroxyacyl-CoA dehydratase (n-C6:0) | h2o + trans-hex-2-enoyl-coa <=> (S)-3-Hydroxyhexanoyl-CoA | mitochondrion | - | Hadha | -
r0733: 3-hydroxyacyl-CoA dehydrogenase (n-C6:0) | nicotinamide adenine dinucleotide + (S)-3-Hydroxyhexanoyl-CoA => proton + nicotinamide adenine dinucleotide - reduced + 3-oxohexanoyl-coa | mitochondrion | - | Hadha or Ehhadh or Hadh or Hsd17b10 or Hadhb | -
r0287: acetyl-CoA C-acyltransferase (n-C6:0) | coenzyme a + 3-oxohexanoyl-coa => acetyl-coa + butanoyl-coa | mitochondrion | - | Acaa2 or Hadhb or Scp2 | -
DDCI81n3m: Dodecenoyl-CoA isomerase (n-3,C8:1) | trans-hex-2-enoyl-coa <=> 3-hexenoyl coenzyme a | mitochondrion | - | Eci2 or Eci1 | -
FAOXC61_3Zm: Beta oxidation of fatty acid | h2o + coenzyme a + nicotinamide adenine dinucleotide + 3-hexenoyl coenzyme a => acetyl-coa + proton + nicotinamide adenine dinucleotide - reduced + butanoyl-coa | mitochondrion | - | (Eci1 or LOC100773350 or Eci2) and Hadha and Hadhb | -
r0791: Trans-Hex-2-Enoyl Coenzyme A Reductase | proton + nicotinamide adenine dinucleotide phosphate - reduced + trans-hex-2-enoyl-coa <=> nicotinamide adenine dinucleotide phosphate + hexanoyl-coa (n-c6:0coa) | mitochondrion | - | Pecr or Mecr | -
HMR_3149: acyl-CoA dehydrogenase (n-C8:0) | flavin adenine dinucleotide oxidized + octanoyl-coa (n-c8:0coa) => flavin adenine dinucleotide reduced + (2e)-octenoyl coenzyme a | mitochondrion | - | Acadm or Acadl | -
r0633: Trans-Oct-2-Enoyl Coenzyme A Reductase | nicotinamide adenine dinucleotide phosphate + octanoyl-coa (n-c8:0coa) <=> proton + nicotinamide adenine dinucleotide phosphate - reduced + (2e)-octenoyl coenzyme a | mitochondrion | - | Pecr or Mecr | -
r0731: 3-hydroxyacyl-CoA dehydratase (n-C8:0) | h2o + (2e)-octenoyl coenzyme a <=> (s)-3-hydroxyoctanoyl-coa | mitochondrion | - | Hadha | -
r0730: 3-hydroxyacyl-CoA dehydrogenase (n-C8:0) | nicotinamide adenine dinucleotide + (s)-3-hydroxyoctanoyl-coa => proton + nicotinamide adenine dinucleotide - reduced + 3-oxo-octanoyl coenzyme a | mitochondrion | - | Hadha or Ehhadh or Hadh or Hsd17b10 or Hadhb | -
r0732: acetyl-CoA C-acyltransferase (n-C8:0) | coenzyme a + 3-oxo-octanoyl coenzyme a => acetyl-coa + hexanoyl-coa (n-c6:0coa) | mitochondrion | - | Acaa2 or Hadhb or Scp2 | -
FAOXC101C102m: acyl-CoA dehydrogenase (n-6,C10:1) | flavin adenine dinucleotide oxidized + 4-cis-decenoyl-coa (c10:1 fatty acyl-coa, derived from c18:2) => flavin adenine dinucleotide reduced + 2-trans-4-cis-decadienoyl-coa | mitochondrion | - | Acadl or Acadvl or Acad9 | -
FAOXC102C101m: 2,4 Dienoyl-CoA reductase (n-6,C10:1) | proton + nicotinamide adenine dinucleotide phosphate - reduced + 2-trans-4-cis-decadienoyl-coa <=> nicotinamide adenine dinucleotide phosphate + trans-3-decenoyl-CoA | mitochondrion | - | Decr1 | -
FAOXC101_3Em: Beta oxidation fatty acid | h2o + coenzyme a + nicotinamide adenine dinucleotide + trans-3-decenoyl-CoA => acetyl-coa + proton + nicotinamide adenine dinucleotide - reduced + octanoyl-coa (n-c8:0coa) | mitochondrion | - | (Eci1 or LOC100773350 or Eci2) and Hadha and Hadhb | -
HMR_3296: 2, 4-Dienoyl Coenzyme A Reductase (NADPH) | proton + nicotinamide adenine dinucleotide - reduced + 2-trans-4-cis-decadienoyl-coa => nicotinamide adenine dinucleotide + trans-3-decenoyl-CoA | mitochondrion | - | Decr1 or Decr2 | -
HMR_3288: Dodecenoyl Coenzyme A Isomerase | 2 proton + flavin adenine dinucleotide oxidized + cis,cis-3,6-dodecadienoyl coenzyme a => flavin adenine dinucleotide reduced + (2-trans,6-cis)-dodeca-2,6-dienoyl-CoA | mitochondrion | - | Ech1 or Eci1 or Eci2 | -
RE1520M: 3-hydroxyacyl-CoA dehydratase (n-6,C12:2) | h2o + (2-trans,6-cis)-dodeca-2,6-dienoyl-CoA <=> (3s)-3-hydroxydodec-cis-6-enoyl-coa | mitochondrion | - | Hadha | -
RE1527M: 3-hydroxyacyl-CoA dehydrogenase (n-6,C12:1) | nicotinamide adenine dinucleotide + (3s)-3-hydroxydodec-cis-6-enoyl-coa => proton + nicotinamide adenine dinucleotide - reduced + 3-oxolaur-6-cis-enoyl-coa | mitochondrion | - | Hadha or Hadh | -
ACACT121n6em: acetyl-CoA C-acyltransferase (n-6,C12:1) | coenzyme a + 3-oxolaur-6-cis-enoyl-coa => acetyl-coa + trans4decenoyl coenzyme a | mitochondrion | - | Acaa2 or Hadhb | -
FAOXTC101TC102m: acyl-CoA dehydrogenase (n-6,C10:1) | flavin adenine dinucleotide oxidized + trans4decenoyl coenzyme a => flavin adenine dinucleotide reduced + cis2trans4decadienoyl coenzyme a | mitochondrion | - | Acadm or Acadl or Acadvl or Acad9 | -
3HDH101n6em: 3-hydroxyacyl-CoA dehydrogenase (n-6,C10:1) | proton + nicotinamide adenine dinucleotide - reduced + cis2trans4decadienoyl coenzyme a => nicotinamide adenine dinucleotide + trans-3-decenoyl-CoA | mitochondrion | - | Hadha or Hadh | -
RE1534M: acetyl-CoA C-acyltransferase (n-6,C12:1) | coenzyme a + 3-oxolaur-6-cis-enoyl-coa => acetyl-coa + 4-cis-decenoyl-coa (c10:1 fatty acyl-coa, derived from c18:2) | mitochondrion | - | Acaa2 or Hadhb | -
FAOXC142_5Z_8Zm: Fatty Acid Beta Oxidation (C14:2->C12:2), Mitochondrial | h2o + coenzyme a + nicotinamide adenine dinucleotide + flavin adenine dinucleotide oxidized + cis,cis-myristo-5,8-dienoyl coenzyme a => acetyl-coa + proton + nicotinamide adenine dinucleotide - reduced + flavin adenine dinucleotide reduced + cis,cis-3,6-dodecadienoyl coenzyme a | mitochondrion | - | Acadvl and Hadha and Hadhb | -
RE1518M: acyl-CoA dehydrogenase (n-6,C14:2) | flavin adenine dinucleotide oxidized + cis,cis-myristo-5,8-dienoyl coenzyme a => flavin adenine dinucleotide reduced + trans-2-cis,cis-5,8-tetradecatrienoyl coenzyme a | mitochondrion | - | Acadm or Acadl | -
RE1521M: 3-hydroxyacyl-CoA dehydratase (n-6,C14:2) | h2o + trans-2-cis,cis-5,8-tetradecatrienoyl coenzyme a <=> 3(s)-hydroxy-5z,8z-tetradecadienoyl coenzyme a | mitochondrion | - | Hadha | -
RE1526M: 3-hydroxyacyl-CoA dehydrogenase (n-6,C14:2) | nicotinamide adenine dinucleotide + 3(s)-hydroxy-5z,8z-tetradecadienoyl coenzyme a => proton + nicotinamide adenine dinucleotide - reduced + 3-oxo-cis,cis-5,8-tetradecadienoyl-coa | mitochondrion | - | Hadha | -
RE1533M: acetyl-CoA C-acyltransferase (n-6,C14:2) | coenzyme a + 3-oxo-cis,cis-5,8-tetradecadienoyl-coa => acetyl-coa + cis,cis-3,6-dodecadienoyl coenzyme a | mitochondrion | - | Acaa2 or Hadhb | -
RE2999M: Dodecenoyl Coenzyme A Isomerase | trans-2-cis,cis-5,8-tetradecatrienoyl coenzyme a <=> (3e,5z,8z)-tetradecatrienoyl coenzyme a | mitochondrion | - | Eci1 or Eci2 or Ehhadh | -
RE3000M | (3e,5z,8z)-tetradecatrienoyl coenzyme a <=> trans-2-cis,cis-4,8-tetradecatrienoyl coenzyme a | mitochondrion | - | Ech1 | -
RE3001M: 2,4-Dienoyl Coenzyme A Reductase (NADPH) | proton + nicotinamide adenine dinucleotide phosphate - reduced + trans-2-cis,cis-4,8-tetradecatrienoyl coenzyme a <=> nicotinamide adenine dinucleotide phosphate + trans-3-cis-8-tetradecadienoyl coenzyme a | mitochondrion | - | Decr1 | -
RE3003M: Dodecenoyl Coenzyme A Isomerase | trans-2-cis-8-tetradecadienoyl coenzyme a <=> trans-3-cis-8-tetradecadienoyl coenzyme a | mitochondrion | - | Eci1 or Eci2 or Ehhadh | -
HMR_3456: Medium-Chain Acyl Coenzyme A Dehydrogenase | o2 + 4z,7z,10z-hexadecatrienoyl coenzyme a => hydrogen peroxide + (2E,4Z,7Z,10Z)-hexadecatetraenoyl-CoA | mitochondrion | - | Acadvl or Acadl or Acadm or Acad9 | -
ACACT184n3m: acetyl-CoA C-acyltransferase (n-3,C18:4) | coenzyme a + 3-oxo-(6Z,9Z,12Z,15Z)-ocatadecatetraenoyl-CoA => acetyl-coa + (4Z,7Z,10Z,13Z)-hexadecatetraenoyl-CoA | mitochondrion | - | Acaa2 or Hadhb | -
FAOXC164C165m: acyl-CoA dehydrogenase (n-3,C16:4) | flavin adenine dinucleotide oxidized + (4Z,7Z,10Z,13Z)-hexadecatetraenoyl-CoA => flavin adenine dinucleotide reduced + (2Z,4Z,7Z,10Z,13Z)-hexadecapentenoyl-CoA | mitochondrion | - | Acadl or Acadvl or Acad9 | -
FAOXC165C164m: 2,4 Dienoyl-CoA reductase (n-3,C16:4) | proton + nicotinamide adenine dinucleotide phosphate - reduced + (2Z,4Z,7Z,10Z,13Z)-hexadecapentenoyl-CoA <=> nicotinamide adenine dinucleotide phosphate + (3Z,7Z,10Z,13Z)-hexadecatetraenoyl-CoA | mitochondrion | - | Decr1 | -
DDCI164n3m: Dodecenoyl-CoA isomerase (n-3,C16:4) | 2,7,10,13-hexadecatetraenoyl coenzyme a <=> (3Z,7Z,10Z,13Z)-hexadecatetraenoyl-CoA | mitochondrion | - | Eci2 or Eci1 | -
ACOAD141n7m: acyl-CoA dehydrogenase (n-7,C14:1) | flavin adenine dinucleotide oxidized + cis-7-tetradecenoyl-CoA <=> flavin adenine dinucleotide reduced + trans,cis-myristo-2,7-dienoyl coenzyme a | mitochondrion | - | Acadm or Acadl or Acadvl or Acad9 | -
3HAD141n7m: 3-hydroxyacyl-CoA dehydratase (n-7,C14:1) | h2o + trans,cis-myristo-2,7-dienoyl coenzyme a <=> (S)-3-hydroxy-(7Z)-tetradecenoyl-CoA | mitochondrion | - | Hadha | -
3HDH141n7m: 3-hydroxyacyl-CoA dehydrogenase (n-7,C14:1) | nicotinamide adenine dinucleotide + (S)-3-hydroxy-(7Z)-tetradecenoyl-CoA <=> proton + nicotinamide adenine dinucleotide - reduced + 3-oxomyrist-7-enoyl coenzyme a | mitochondrion | - | Hsd17b10 or Hadha or Hadh | -
C141ACBP: Transport of 3-Hydroxytetradecenoyl Coenzyme A from Mitochondria into Cytosol | (S)-3-hydroxy-(7Z)-tetradecenoyl-CoA [mitochondrion] <=> (S)-3-hydroxy-(7Z)-tetradecenoyl-CoA [cytosol] | several | - | Dbi | -
C141OHc: Production of 3-Hydroxytetradecenoyl Carnitine | l-carnitine + (S)-3-hydroxy-(7Z)-tetradecenoyl-CoA <=> coenzyme a + 3-hydroxy tetradecenoyl-7-carnitine | cytosol | - | Cpt1a or Cpt1b or Cpt1c | -
C141OHe: Excretion of 3-Hydroxy Tetradecenoyl-7-Carnitine | 3-hydroxy tetradecenoyl-7-carnitine [cytosol] => 3-hydroxy tetradecenoyl-7-carnitine [extracellular space] | several | - | LOC100755796 | -
FAOXC141_7Em: Beta oxidation fatty acid | h2o + coenzyme a + nicotinamide adenine dinucleotide + flavin adenine dinucleotide oxidized + cis-7-tetradecenoyl-CoA => acetyl-coa + proton + nicotinamide adenine dinucleotide - reduced + flavin adenine dinucleotide reduced + (5e)c12:1 fatty acyl-coa, derived from c18:1 | mitochondrion | - | Acadl and Hadha and Hadhb | -
FAOXC121_5Em: Beta oxidation fatty acid | h2o + coenzyme a + nicotinamide adenine dinucleotide + flavin adenine dinucleotide oxidized + (5e)c12:1 fatty acyl-coa, derived from c18:1 => acetyl-coa + proton + nicotinamide adenine dinucleotide - reduced + flavin adenine dinucleotide reduced + trans-3-decenoyl-CoA | mitochondrion | - | (Acadm or Acadl or Acadvl) and Hadha and Hadhb | -
ACOAD121n5m: acyl-CoA dehydrogenase (n-5,C12:1) | flavin adenine dinucleotide reduced + (5z)-dodecenoyl-coa <=> flavin adenine dinucleotide oxidized + trans,cis-dodeca-2,5-dienoyl coenzyme a | mitochondrion | - | Acadl or Acadvl or Acad9 | -
RE2915M | flavin adenine dinucleotide reduced + trans,cis-dodeca-2,5-dienoyl coenzyme a <=> flavin adenine dinucleotide oxidized + (5z)-dodecenoyl-coa | mitochondrion | - | Acadm or Acadl or Acadsb or Acad11 | -
FAOXC121C101m: Fatty Acid Beta Oxidation (C12:1->C10:1), Mitochondrial | h2o + coenzyme a + nicotinamide adenine dinucleotide + flavin adenine dinucleotide oxidized + (5z)-dodecenoyl-coa => acetyl-coa + proton + nicotinamide adenine dinucleotide - reduced + flavin adenine dinucleotide reduced + trans-3-decenoyl-CoA | mitochondrion | - | Acadm and Echs1 and Hadh and Acaa2 | -
HMR_3272: Dodecenoyl Coenzyme A Isomerase | trans-dodec-2-enoyl-coa <=> (5z)-dodecenoyl-coa | mitochondrion | - | Ech1 or Eci1 or Eci2 | -
ACOAD81n3m: acyl-CoA dehydrogenase (n-3,C8:1) | flavin adenine dinucleotide oxidized + 5-octenoyl coenzyme a => flavin adenine dinucleotide reduced + (2e,5z)-octadienoyl-coa | mitochondrion | - | Acads or Acadm or Acadsb or Acadl | -
3HAD81n3m: 3-hydroxyacyl-CoA dehydratase (n-3,C8:1) | h2o + (2e,5z)-octadienoyl-coa <=> 3(S)-hydroxy-(5Z)-Octenoyl-CoA | mitochondrion | - | Hadha | -
3HDH81n3m: 3-hydroxyacyl-CoA dehydrogenase (n-3,C8:1) | nicotinamide adenine dinucleotide + 3(S)-hydroxy-(5Z)-Octenoyl-CoA => proton + nicotinamide adenine dinucleotide - reduced + 3-oxo-(5Z)-Octenoyl-CoA | mitochondrion | - | Hadha | -
ACACT81n3m: acetyl-CoA C-acyltransferase (n-3,C8:1) | coenzyme a + 3-oxo-(5Z)-Octenoyl-CoA => acetyl-coa + 3-hexenoyl coenzyme a | mitochondrion | - | Acaa2 or Hadhb | -
FAOXC81_5Zm: Fatty Acid Beta Oxidation (C8:1->C6:1), Mitochondrial | h2o + coenzyme a + nicotinamide adenine dinucleotide + flavin adenine dinucleotide oxidized + 5-octenoyl coenzyme a => acetyl-coa + proton + nicotinamide adenine dinucleotide - reduced + flavin adenine dinucleotide reduced + 3-hexenoyl coenzyme a | mitochondrion | - | Acadm and Echs1 and Hadh and Acaa2 | -
3HAD102n3p: 3-hydroxyacyl-CoA dehydratase (n-3,C10:2) | h2o + 2-trans-7-cis-decadienoyl-coa <=> (S)-3-hydroxy-(7Z)-decanoyl-CoA | peroxisome | - | Hsd17b4 or Ehhadh | -
3HDH102n3p: 3-hydroxyacyl-CoA dehydrogenase (n-3,C10:2) | nicotinamide adenine dinucleotide + (S)-3-hydroxy-(7Z)-decanoyl-CoA => proton + nicotinamide adenine dinucleotide - reduced + (S)-3-oxo-(7Z)-decanoyl-CoA | peroxisome | - | Hsd17b4 or Ehhadh | -
ACACT102n3p: acetyl-CoA C-acyltransferase (n-3,C10:2) | coenzyme a + (S)-3-oxo-(7Z)-decanoyl-CoA => acetyl-coa + 5-octenoyl coenzyme a | peroxisome | - | LOC100754813 or LOC100753943 | -
CSNATp: carnitine O-acetyltransferase, reverse direction, peroxisomal | acetyl-coa + l-carnitine <=> coenzyme a + o acetylcarnitine c9h17no4 | peroxisome | 2.3.1.7 | Crat | -
RE2916X: Acetyl Coenzyme A C-Acyltransferase | coenzyme a + 3-ketopalmitoleoyl-CoA <=> acetyl-coa + cis-7-tetradecenoyl-CoA | peroxisome | - | LOC100754813 or Scp2 | -
RE2917X: Acetyl Coenzyme A C-Acyltransferase | coenzyme a + 3-oxomyrist-7-enoyl coenzyme a <=> acetyl-coa + (5z)-dodecenoyl-coa | peroxisome | - | LOC100754813 or Scp2 | -
RE3158X: Acetyl Coenzyme A C-Acyltransferase | 2 proton + coenzyme a + (6Z,9Z,12Z,15Z,18Z)-3-oxotetracosapentaenoyl-CoA(4-) <=> acetyl-coa + adrenyl coenzyme a | peroxisome | - | LOC100754813 or Scp2 | -
DESAT22_1p: fatty acyl-CoA desaturase (n-C22:4CoA -> n-C22:5CoA) | o2 + proton + nicotinamide adenine dinucleotide - reduced + adrenyl coenzyme a => 2 h2o + nicotinamide adenine dinucleotide + docosa-4,7,10,13,16-pentaenoyl coenzyme a | peroxisome | - | Fads2 or Fads3 | -
ACOAD225n3p: acyl-CoA oxidase (n-3,C22:5) | o2 + docosa-4,7,10,13,16-pentaenoyl coenzyme a => hydrogen peroxide + (2Z,4Z,7Z,10Z,13Z,16Z)-docosahexaenoyl-CoA | peroxisome | - | Acox1 | -
DECR226n3p: 2,4 Dienoyl-CoA reductase (n-3,C22:5) | proton + nicotinamide adenine dinucleotide phosphate - reduced + (2Z,4Z,7Z,10Z,13Z,16Z)-docosahexaenoyl-CoA <=> nicotinamide adenine dinucleotide phosphate + (3Z,7Z,10Z,13Z,16Z)-docosapentaenoyl-CoA | peroxisome | - | Decr2 or Pecr | -
DDCI225n3p: Dodecenoyl-CoA isomerase (n-3,C22:5) | 2e,7z,10z,13z,16z-docosapentaenoyl-coa <=> (3Z,7Z,10Z,13Z,16Z)-docosapentaenoyl-CoA | peroxisome | - | Eci2 or Ehhadh | -
FAOXC2252053x: Beta Oxidation of Long Chain Fatty Acid | h2o + o2 + coenzyme a + nicotinamide adenine dinucleotide + docosa-4,7,10,13,16-pentaenoyl coenzyme a => hydrogen peroxide + proton + acetyl-coa + nicotinamide adenine dinucleotide - reduced + timnodonyl coenzyme a | peroxisome | - | Acox1 and (Hsd17b4 or Ehhadh) and (Scp2 or LOC100753943 or LOC100754813) and Decr2 | -
ACOAD205n3p: acyl-CoA oxidase (n-3,C20:5) | o2 + timnodonyl coenzyme a => hydrogen peroxide + (2Z,5Z,8Z,11Z,14Z,17Z)-eicosahexaenoyl-CoA | peroxisome | - | Acox1 | -
3HAD205n3p: 3-hydroxyacyl-CoA dehydratase (n-3,C20:5) | h2o + (2Z,5Z,8Z,11Z,14Z,17Z)-eicosahexaenoyl-CoA <=> (S)-3-hyroxy-(5Z,8Z,11Z,14Z,17Z)-eicosapentaenoyl-CoA | peroxisome | - | Hsd17b4 or Ehhadh | -
3HDH205n3p: 3-hydroxyacyl-CoA dehydrogenase (n-3,C20:5) | nicotinamide adenine dinucleotide + (S)-3-hyroxy-(5Z,8Z,11Z,14Z,17Z)-eicosapentaenoyl-CoA => proton + nicotinamide adenine dinucleotide - reduced + 3-oxo-(5Z,8Z,11Z,14Z,17Z)-eicosapentaenoyl-CoA | peroxisome | - | Hsd17b4 or Ehhadh | -
ACACT205n3p: acetyl-CoA C-acyltransferase (n-3,C20:5) | coenzyme a + 3-oxo-(5Z,8Z,11Z,14Z,17Z)-eicosapentaenoyl-CoA => acetyl-coa + (3z,6z,9z,12z,15z)-octadecapentaenoyl-coa (c18:5 fatty acyl-coa, derived from c20:5) | peroxisome | - | LOC100754813 or LOC100753943 | -
DDCI185n3p: Dodecenoyl-CoA isomerase (n-3,C18:5) | (2Z,6Z,9Z,12Z,15Z)-octadecapentenoyl-CoA <=> (3z,6z,9z,12z,15z)-octadecapentaenoyl-coa (c18:5 fatty acyl-coa, derived from c20:5) | peroxisome | - | Eci2 or Ehhadh | -
FAOXC185_3Z_6Z_9Z_12Z_15Zx: Beta oxidation of fatty acid | h2o + coenzyme a + nicotinamide adenine dinucleotide + (3z,6z,9z,12z,15z)-octadecapentaenoyl-coa (c18:5 fatty acyl-coa, derived from c20:5) => proton + acetyl-coa + nicotinamide adenine dinucleotide - reduced + (4Z,7Z,10Z,13Z)-hexadecatetraenoyl-CoA | peroxisome | - | Hsd17b4 or (Ehhadh and Scp2) or LOC100753943 or LOC100754813 | -
FAOXC164C165x: acyl-CoA oxidase (n-3,C16:4) | o2 + (4Z,7Z,10Z,13Z)-hexadecatetraenoyl-CoA => hydrogen peroxide + (2Z,4Z,7Z,10Z,13Z)-hexadecapentenoyl-CoA | peroxisome | - | Acox1 | -
FAOXC165C164x: 2,4 Dienoyl-CoA reductase (n-3,C16:4) | proton + nicotinamide adenine dinucleotide phosphate - reduced + (2Z,4Z,7Z,10Z,13Z)-hexadecapentenoyl-CoA <=> nicotinamide adenine dinucleotide phosphate + (3Z,7Z,10Z,13Z)-hexadecatetraenoyl-CoA | peroxisome | - | Decr2 or Pecr | -
DDCI164n3p: Dodecenoyl-CoA isomerase (n-3,C16:4) | (3Z,7Z,10Z,13Z)-hexadecatetraenoyl-CoA <=> (2Z,7Z,10Z,13Z)-hexadecatetraenoyl-CoA | peroxisome | - | Eci2 or Ehhadh | -
3HAD163n3p: 3-hydroxyacyl-CoA dehydratase (n-3,C16:3) | h2o + (2Z,7Z,10Z,13Z)-hexadecatetraenoyl-CoA <=> (S)-3-hydroxy-(7Z,10Z,13Z)-hexadecatrienoyl-CoA | peroxisome | - | Hsd17b4 or Ehhadh | -
3HDH163n3p: 3-hydroxyacyl-CoA dehydrogenase (n-3,C16:3) | nicotinamide adenine dinucleotide + (S)-3-hydroxy-(7Z,10Z,13Z)-hexadecatrienoyl-CoA => proton + nicotinamide adenine dinucleotide - reduced + 3-oxo-(7Z,10Z,13Z)-hexadecatrienoyl-CoA | peroxisome | - | Hsd17b4 or Ehhadh | -
ACACT163n3p: acetyl-CoA C-acyltransferase (n-3,C16:3) | coenzyme a + 3-oxo-(7Z,10Z,13Z)-hexadecatrienoyl-CoA => acetyl-coa + cis,cis,cis-5,8,11-tetradecatrienoyl-coa | peroxisome | - | LOC100754813 or LOC100753943 | -
ACOAD143n3p: acyl-CoA oxidase (n-3,C14:3) | o2 + cis,cis,cis-5,8,11-tetradecatrienoyl-coa => hydrogen peroxide + (2Z,5Z,8Z,11Z)-tetradecatetraenoyl-CoA | peroxisome | - | Acox1 | -
3HAD143n3p: 3-hydroxyacyl-CoA dehydratase (n-3,C14:3) | h2o + (2Z,5Z,8Z,11Z)-tetradecatetraenoyl-CoA <=> (S)-3-hydroxy-(5Z,8Z,11Z)-tetradecatrienoyl-CoA | peroxisome | - | Hsd17b4 or Ehhadh | -
3HDH143n3p: 3-hydroxyacyl-CoA dehydrogenase (n-3,C14:3) | nicotinamide adenine dinucleotide + (S)-3-hydroxy-(5Z,8Z,11Z)-tetradecatrienoyl-CoA => proton + nicotinamide adenine dinucleotide - reduced + 3-oxo-(5Z,8Z,11Z)-tetradecatrienoyl-CoA | peroxisome | - | Hsd17b4 or Ehhadh | -
ACACT143n3p: acetyl-CoA C-acyltransferase (n-3,C14:3) | coenzyme a + 3-oxo-(5Z,8Z,11Z)-tetradecatrienoyl-CoA => acetyl-coa + cis,cis,cis-3,6,9-dodecatrienoyl-coa | peroxisome | - | LOC100754813 or LOC100753943 | -
DDCI123n3p: Dodecenoyl-CoA isomerase (n-3,C12:3) | cis,cis,cis-3,6,9-dodecatrienoyl-coa <=> (2e,6z,9z)-dodecatrienoyl-coa | peroxisome | - | Eci2 or Ehhadh | -
3HAD123n3p: 3-hydroxyacyl-CoA dehydratase (n-3,C12:3) | h2o + (2e,6z,9z)-dodecatrienoyl-coa <=> (S)-3-hydroxy-(6Z,9Z)-dodecadienoyl-CoA | peroxisome | - | Hsd17b4 or Ehhadh | -
3HDH123n3p: 3-hydroxyacyl-CoA dehydrogenase (n-3,C12:3) | nicotinamide adenine dinucleotide + (S)-3-hydroxy-(6Z,9Z)-dodecadienoyl-CoA => proton + nicotinamide adenine dinucleotide - reduced + (S)-3-hydroxy-(6Z,9Z)-dodecadienoyl-CoA | peroxisome | - | Hsd17b4 or Ehhadh | -
ACACT123n3p: acetyl-CoA C-acyltransferase (n-3,C12:3) | coenzyme a + (S)-3-hydroxy-(6Z,9Z)-dodecadienoyl-CoA => acetyl-coa + (4z,7z)-decadienoyl-coa | peroxisome | - | LOC100754813 or LOC100753943 | -
FAOXC102C103x: acyl-CoA oxidase (n-3,C10:2) | o2 + (4z,7z)-decadienoyl-coa => hydrogen peroxide + 2-trans-4-cis-7-cis-decatrienoyl-coa | peroxisome | - | Acox1 | -
FAOXC103C102x: 2,4 Dienoyl-CoA reductase (n-3,C10:2) | proton + nicotinamide adenine dinucleotide phosphate - reduced + 2-trans-4-cis-7-cis-decatrienoyl-coa <=> nicotinamide adenine dinucleotide phosphate + (3z,7z)-decadienoyl-coa | peroxisome | - | Decr2 or Pecr | -
DDCI102n3p: Dodecenoyl-CoA isomerase (n-3,C10:2) | 2-trans-7-cis-decadienoyl-coa <=> (3z,7z)-decadienoyl-coa | peroxisome | - | Eci2 or Ehhadh | -
FAOXC123C102x: Fatty Acid Beta Oxidation (C12:3->C10:2), Peroxisomal | h2o + coenzyme a + nicotinamide adenine dinucleotide + (2e,6z,9z)-dodecatrienoyl-coa => proton + acetyl-coa + nicotinamide adenine dinucleotide - reduced + (4z,7z)-decadienoyl-coa | peroxisome | - | (Hsd17b4 or Ehhadh) and (Scp2 or LOC100753943 or LOC100754813) | -
FAOXC123_3Z_6Z_9Zx: Beta oxidation of fatty acid | h2o + coenzyme a + nicotinamide adenine dinucleotide + cis,cis,cis-3,6,9-dodecatrienoyl-coa => proton + acetyl-coa + nicotinamide adenine dinucleotide - reduced + (4z,7z)-decadienoyl-coa | peroxisome | - | Hsd17b4 or (Ehhadh and Scp2) or LOC100753943 or LOC100754813 | -
FAOXC2051843x: Beta Oxidation of Long Chain Fatty Acid | h2o + coenzyme a + nicotinamide adenine dinucleotide + timnodonyl coenzyme a => proton + acetyl-coa + nicotinamide adenine dinucleotide - reduced + stearidonyl coenzyme a | peroxisome | - | (Hsd17b4 or Ehhadh) and (Scp2 or LOC100753943 or LOC100754813) | -
ACOATE184p: peroxisomal acyl-CoA thioesterase (C18:4) | h2o + stearidonyl coenzyme a => proton + coenzyme a + stearidonic acid c18:4, n-3 | peroxisome | - | Them5 or LOC100773433 | -
FACOAL184x: fatty-acid--CoA ligase (n-C18:4) | coenzyme a + atp c10h12n5o13p3 + stearidonic acid c18:4, n-3 => diphosphate + amp c10h12n5o7p + stearidonyl coenzyme a | peroxisome | - | Acsl1 or Acsl3 or Acsl4 or Acsl5 or Acsl6 or Acsbg1 or Acsbg2 or LOC100773414 | -
PTE5x: peroxisomal acyl-CoA thioesterase (C22:4) | h2o + adrenyl coenzyme a => proton + coenzyme a + adrenic acid; 7z,10z,13z,16z-docosatetraenoic acid | peroxisome | 3.1.2.- | LOC100761464 or LOC100773433 or Acot11 or Acot13 or Acot9 or Yod1 or Acot6 or LOC100774836 | -
FACOAL224x: fatty-acid--CoA ligase (n-C22:4) | coenzyme a + atp c10h12n5o13p3 + adrenic acid; 7z,10z,13z,16z-docosatetraenoic acid => diphosphate + adrenyl coenzyme a + amp c10h12n5o7p | peroxisome | - | Acsl1 or Acsl3 or Slc27a2 or Slc27a2 or Acsl4 or Acsl6 or LOC100772169 or Acsbg2 or Acsl5 or LOC100773414 | -
HMR_3375: Dodecenoyl Coenzyme A Isomerase | trans-dodec-2-enoyl-coa <=> (5z)-dodecenoyl-coa | peroxisome | - | Ehhadh or Eci1 or Eci2 | -
RE2914X | flavin adenine dinucleotide oxidized + cis-7-tetradecenoyl-CoA <=> flavin adenine dinucleotide reduced + trans,cis-myristo-2,7-dienoyl coenzyme a | peroxisome | - | Acox1 or Acox3 | -
RE2920X: Enoyl Coenzyme A Hydratase | h2o + trans,cis-myristo-2,7-dienoyl coenzyme a <=> (S)-3-hydroxy-(7Z)-tetradecenoyl-CoA | peroxisome | - | Ehhadh | -
RE2909X: 3-Hydroxyacyl Coenzyme A Dehydrogenase | nicotinamide adenine dinucleotide + (S)-3-hydroxy-(7Z)-tetradecenoyl-CoA <=> proton + nicotinamide adenine dinucleotide - reduced + 3-oxomyrist-7-enoyl coenzyme a | peroxisome | - | Hsd17b4 or Ehhadh | -
ACOAD81n3p: acyl-CoA oxidase (n-3,C8:1) | o2 + 5-octenoyl coenzyme a => hydrogen peroxide + (2e,5z)-octadienoyl-coa | peroxisome | - | Acox1 | -
3HAD81n3p: 3-hydroxyacyl-CoA dehydratase (n-3,C8:1) | h2o + (2e,5z)-octadienoyl-coa <=> 3(S)-hydroxy-(5Z)-Octenoyl-CoA | peroxisome | - | Hsd17b4 or Ehhadh | -
3HDH81n3p: 3-hydroxyacyl-CoA dehydrogenase (n-3,C8:1) | nicotinamide adenine dinucleotide + 3(S)-hydroxy-(5Z)-Octenoyl-CoA => proton + nicotinamide adenine dinucleotide - reduced + 3-oxo-(5Z)-Octenoyl-CoA | peroxisome | - | Hsd17b4 or Ehhadh | -
ACACT81n3p: acetyl-CoA C-acyltransferase (n-3,C8:1) | coenzyme a + 3-oxo-(5Z)-Octenoyl-CoA => acetyl-coa + 3-hexenoyl coenzyme a | peroxisome | - | LOC100754813 or LOC100753943 | -
DDCI81n3p: Dodecenoyl-CoA isomerase (n-3,C8:1) | trans-hex-2-enoyl-coa <=> 3-hexenoyl coenzyme a | peroxisome | - | Eci2 or Ehhadh | -
C81_5ZCPTx: Beta oxidation of fatty acid | l-carnitine + 5-octenoyl coenzyme a => coenzyme a + c8:1fatty acyl-carnitine, derived from c18:3 | peroxisome | - | Crat or Crot | -
C81CRNtx: Beta oxidation of fatty acid | c8:1fatty acyl-carnitine, derived from c18:3 [peroxisome] => c8:1fatty acyl-carnitine, derived from c18:3 [cytosol] | several | - | - | -
C81CRNtm: Beta oxidation of fatty acid | c8:1fatty acyl-carnitine, derived from c18:3 [cytosol] => c8:1fatty acyl-carnitine, derived from c18:3 [mitochondrion] | several | - | Slc25a20 | -
C81_5ZCPT2m: C8:1 (from C18:3) transport into the mitochondria | coenzyme a + c8:1fatty acyl-carnitine, derived from c18:3 => l-carnitine + 5-octenoyl coenzyme a | mitochondrion | - | Cpt2 | -
TTDCPT2: Carnitine O-Acetyltransferase | coenzyme a + tetradecanoylcarnitine <=> l-carnitine + tetradecanoyl-coa (n-c14:0coa) | mitochondrion | - | Crat or Cpt2 | -
r0446: Palmitoyl Coenzyme A:L-Carnitine O-Palmitoyltransferase | 2 proton + l-carnitine + hexadec-2-enoyl-CoA <=> coenzyme a + L-Palmitoylcarnitine | mitochondrion | - | Cpt1a or Cpt2 | -
C160CPT2: Palmitoyl-CoA:L-carnitine O-palmitoyltransferase Fatty acid metabolism EC:2.3.1.21 | coenzyme a + L-Palmitoylcarnitine => l-carnitine + palmitoyl-coa (n-c16:0coa) | mitochondrion | 2.3.1.21 | Cpt1a and Cpt2 | -
FAOXC16C16OHm: Fatty Acid Beta Oxidation (C16->C16Oh), Mitochondrial | h2o + flavin adenine dinucleotide oxidized + palmitoyl-coa (n-c16:0coa) => flavin adenine dinucleotide reduced + 3-hydroxyhexadecanoylcoa | mitochondrion | - | Acadvl and Hadha | -
r0714: (S)-3-Hydroxyhexadecanoyl-CoA:NAD+ oxidoreductase Fatty acid elongation in mitochondria / Fatty acid metabolism EC:1.1.1.211 EC:1.1.1.35 | nicotinamide adenine dinucleotide + 3-hydroxyhexadecanoylcoa => proton + nicotinamide adenine dinucleotide - reduced + 3-oxohexadecanoyl-coa | mitochondrion | - | Hadha or Ehhadh or Hadh | -
r0653: myristoyl-CoA:acetylCoA C-myristoyltransferase Fatty acid elongation in mitochondria / Fatty acid metabolism EC:2.3.1.16 | coenzyme a + 3-oxohexadecanoyl-coa => acetyl-coa + tetradecanoyl-coa (n-c14:0coa) | mitochondrion | - | Hadhb or Scp2 | -
ACOAD140m: acyl-CoA dehydrogenase (n-C14:0) | flavin adenine dinucleotide oxidized + tetradecanoyl-coa (n-c14:0coa) => flavin adenine dinucleotide reduced + (2e)-tetradecenoyl coenzyme a | mitochondrion | - | Acadm or Acadl or Acadvl or Acad9 | -
3HAD140m: 3-hydroxyacyl-CoA dehydratase (n-C14:0) | h2o + (2e)-tetradecenoyl coenzyme a <=> (s)-3-hydroxytetradecanoyl-coa | mitochondrion | - | Hadha or Echs1 or Ehhadh | -
r0718: 3-hydroxyacyl-CoA dehydrogenase (n-C14:0) | nicotinamide adenine dinucleotide + (s)-3-hydroxytetradecanoyl-coa => proton + nicotinamide adenine dinucleotide - reduced + 3-oxotetradecanoyl-coa | mitochondrion | - | Hadha or Ehhadh or Hadh or Hsd17b10 or Hadhb | -
r0639: acetyl-CoA C-acyltransferase (n-C14:0) | coenzyme a + 3-oxotetradecanoyl-coa => acetyl-coa + dodecanoyl-coa (n-c12:0coa) | mitochondrion | - | Acaa2 or Hadhb or Scp2 | -
HMR_3135: acyl-CoA dehydrogenase (n-C12:0) | flavin adenine dinucleotide oxidized + dodecanoyl-coa (n-c12:0coa) => flavin adenine dinucleotide reduced + trans-dodec-2-enoyl-coa | mitochondrion | - | Acadm or Acadl or Acadvl | -
3HAD120m: 3-hydroxyacyl-CoA dehydratase (n-C12:0) | h2o + trans-dodec-2-enoyl-coa <=> (s)-3-hydroxydodecanoyl-coa | mitochondrion | - | Hadha | -
r0722: 3-hydroxyacyl-CoA dehydrogenase (n-C12:0) | nicotinamide adenine dinucleotide + (s)-3-hydroxydodecanoyl-coa => proton + nicotinamide adenine dinucleotide - reduced + 3-oxododecanoyl-coa | mitochondrion | - | Hadha or Ehhadh or Hadh or Hsd17b10 or Hadhb | -
ACACT120m: acetyl-CoA C-acyltransferase (n-C12:0) | coenzyme a + 3-oxododecanoyl-coa => acetyl-coa + decanoyl-coa (n-c10:0coa) | mitochondrion | - | Acaa2 or Hadhb | -